One subsystem of Path2Models BMID000000140822, a genome-scale metabolic model of Pantoea ananatis LMG 5342: 1 reaction and 4 genes.
The model assigns no subsystems; reactions are grouped by the KEGG pathway of their KEGG reaction, so a group may be only a fragment of its pathway. Arrows are two-way because the pipeline did not curate directions.

1. Acetyl-CoA:carbon-dioxide ligase (ADP-forming), EC 6.4.1.2
   H(+) + malonyl-CoA(5-) + ADP + phosphate <=> acetyl-CoA(4-) + ATP + bicarbonate  (intracellular)
   Genes: PANA5342_0471 or PANA5342_0472 or PANA5342_1386 or PANA5342_3499

Subsystem: Aflatoxin biosynthesis